Lactobacillus taiwanensis strain 601b (Tjmoutinho/Lactobacillus): Vitamin B6 metabolism
Organism: Lactobacillus taiwanensis
5 reactions and 2 genes.
The model file names no subsystems; reactions are grouped by the subsystem or pathway that their identifiers have in BiGG, VMH, KEGG or MetaCyc, so a group may be only a fragment of its pathway.

- H2O + NAD + D-Erythrose4-phosphate → NADH + 2 H+ + 4-Phosphoerythronate in the cytosol. D-erythrose 4-phosphate:NAD+ oxidoreductase (EC 1.2.1.72), encoded by 508451_._9_._peg_._1322.
- ATP + Pyridoxal ⇌ ADP + Pyridoxal phosphate + H+ in the cytosol. ATP:pyridoxal 5'-phosphotransferase (EC 2.7.1.35), encoded by 508451_._9_._peg_._2020.
- ATP + Pyridoxol ⇌ ADP + H+ + Pyridoxine phosphate in the cytosol. ATP:pyridoxine 5'-phosphotransferase (EC 2.7.1.-, 2.7.1.35), encoded by 508451_._9_._peg_._2020.
- ATP + PM ⇌ ADP + H+ + Pyridoxamine phosphate in the cytosol. ATP:pyridoxal 5'-phosphotransferase (EC 2.7.1.35), encoded by 508451_._9_._peg_._2020.
- L-Glutamine + Glyceraldehyde3-phosphate + D-Ribulose5-phosphate → 3 H2O + Phosphate + Pyridoxal phosphate + L-Glutamate + H+ in the cytosol. Pyridoxal 5-phosphate synthase, no gene assigned.